A KEGG organism pathway
Organism: Dendronephthya gigantea (soft corals) (Eukaryotes > Animals > other Eumetazoa > Cnidarians) (part 2 of 2)
Projected from a reference pathway through KEGG orthologs, so not all of it need apply to this organism.

Further reactions
- Phosphatidylcholine <=> Phosphatidate. Phosphatidylcholine + H2O <=> Phosphatidate + Choline (R01310, EC 3.1.4.4). Catalysed by phospholipase D1/2: 114521076, 114525231, 114525232, 114532801; phospholipase D3/4: 114526428.
- Phosphatidate <=> 1-Acyl-sn-glycerol 3-phosphate. Phosphatidate + CoA <=> 1-Acyl-sn-glycerol 3-phosphate + Acyl-CoA (R02241, EC 2.3.1.51). Catalysed by lysocardiolipin and lysophospholipid acyltransferase: 114520192; lysophospholipid acyltransferase 1/2: 114528529; lysophosphatidic acid acyltransferase / lysophosphatidylinositol acyltransferase: 114535999; lysophosphatidiate acyltransferase: 114525378.
- 1,2-Diacyl-sn-glycerol <=> Phosphatidate. ATP + 1,2-Diacyl-sn-glycerol <=> ADP + Phosphatidate (R02240, EC 2.7.1.107). Catalysed by diacylglycerol kinase (ATP): 114520887, 114524656, 114528413, 114529038, 114534450.
- Links Triacylglycerol and 1,2-Diacyl-sn-glycerol. Triacylglycerol + CoA <=> 1,2-Diacyl-sn-glycerol + Acyl-CoA (R02251, EC 2.3.1.20). Catalysed by diacylglycerol O-acyltransferase 1: 114516678.
- Phosphatidylcholine <=> (9Z,12Z,15Z)-Octadecatrienoic acid. Phosphatidylcholine + H2O <=> 1-Acyl-sn-glycero-3-phosphocholine + (9Z,12Z,15Z)-Octadecatrienoic acid (R07859, EC 3.1.1.4). Catalysed by secretory phospholipase A2: 114524929, 114525328, 114526999, 114527814, 114528186, 114528225, 114528226, 114528227, 114529513, 114534545, 114537746, 114541132; phospholipase B1, membrane-associated: 114527633, 114540607; cytosolic phospholipase A2: 114521854, 114521892, 114522191, 114523950, 114524127, 114524129.
- Phosphatidylethanolamine <=> 1,2-Diacyl-sn-glycerol. Phosphatidylethanolamine + H2O <=> 1,2-Diacyl-sn-glycerol + Ethanolamine phosphate (R02052, EC 3.1.4.62). Catalysed by ceramide phosphoethanolamine synthase / phosphatidylethanolamine phospholipase C: 114531802.
- Phosphatidylethanolamine <=> 1,2-Diacyl-sn-glycerol. CDP-ethanolamine + 1,2-Diacyl-sn-glycerol <=> CMP + Phosphatidylethanolamine (R02057, EC 2.7.8.1). Catalysed by ethanolaminephosphotransferase: 114529987.
- ADP <=> ATP. ATP + NDP <=> ADP + Nucleoside triphosphate (R00331, EC 2.7.4.6). Catalysed by nucleoside-diphosphate kinase: 114521400, 114528756, 114529995; adenylate/nucleoside-diphosphate kinase: 114535529.
- L-Ornithine <=> L-Glutamate 5-semialdehyde. L-Ornithine + 2-Oxoglutarate <=> L-Glutamate 5-semialdehyde + L-Glutamate (R00667, EC 2.6.1.13). Catalysed by ornithine--oxo-acid transaminase: 114516157.
- L-Glutamate 5-semialdehyde <=> L-Glutamyl 5-phosphate. L-Glutamate 5-semialdehyde + Orthophosphate + NADP+ <=> L-Glutamyl 5-phosphate + NADPH + H+ (R03313, EC 1.2.1.41). Catalysed by delta-1-pyrroline-5-carboxylate synthetase: 114525860, 114540224.
- L-Ornithine <=> Putrescine. L-Ornithine <=> Putrescine + CO2 (R00670, EC 4.1.1.17). Catalysed by ornithine decarboxylase: 114535051.
- S-Adenosylmethioninamine + Putrescine <=> Spermidine. S-Adenosylmethioninamine + Putrescine <=> 5'-Methylthioadenosine + Spermidine (R01920, EC 2.5.1.16). Catalysed by spermidine synthase: 114515878, 114524882.
- sn-Glycerol 3-phosphate <=> Glycerone phosphate. sn-Glycerol 3-phosphate + NAD+ <=> Glycerone phosphate + NADH + H+ (R00842, EC 1.1.1.8). Catalysed by glycerol-3-phosphate dehydrogenase (NAD+): 114531242, 114532015.
- sn-Glycerol 3-phosphate <=> Glycerone phosphate. sn-Glycerol 3-phosphate + FAD <=> Glycerone phosphate + FADH2 (R00848, EC 1.1.5.3). Catalysed by glycerol-3-phosphate dehydrogenase: 114525670, 114541818.
- sn-Glycerol 3-phosphate <=> 1-Acyl-sn-glycerol 3-phosphate. sn-Glycerol 3-phosphate + Acyl-CoA <=> 1-Acyl-sn-glycerol 3-phosphate + CoA (R00851, EC 2.3.1.15). Catalysed by glycerol-3-phosphate O-acyltransferase 1/2: 114516022; glycerol-3-phosphate O-acyltransferase 3/4: 114516336, 114541240, 114543607.
- D-Ribulose 5-phosphate <=> D-Xylulose 5-phosphate (R01529, EC 5.1.3.1). Catalysed by ribulose-phosphate 3-epimerase: 114518271.
- 4-Hydroxy-3-polyprenylbenzoate <=> 3,4-Dihydroxy-5-polyprenylbenzoate. 4-Hydroxy-3-polyprenylbenzoate + 2 Reduced [2Fe-2S] ferredoxin + Oxygen + 2 H+ <=> 3,4-Dihydroxy-5-polyprenylbenzoate + 2 Oxidized [2Fe-2S] ferredoxin + H2O (R08770, EC 1.14.15.45). Catalysed by 4-hydroxy-3-polyprenylbenzoate 5-hydroxylase / 2-methoxy-6-polyprenylphenol 4-hydroxylase: 114522261.
- 3,4-Dihydroxy-5-polyprenylbenzoate <=> 3-Methoxy-4-hydroxy-5-polyprenylbenzoate. 3,4-Dihydroxy-5-polyprenylbenzoate + S-Adenosyl-L-methionine <=> 3-Methoxy-4-hydroxy-5-polyprenylbenzoate + S-Adenosyl-L-homocysteine (R08771, EC 2.1.1.114). Catalysed by polyprenyldihydroxybenzoate methyltransferase / 3-demethylubiquinol 3-O-methyltransferase: 114536662.
- 3-Methoxy-4-hydroxy-5-polyprenylbenzoate <=> 2-Polyprenyl-6-methoxyphenol. 3-Methoxy-4-hydroxy-5-polyprenylbenzoate <=> 2-Polyprenyl-6-methoxyphenol + CO2 (R08772, EC 4.1.1.130). Catalysed by 4-hydroxy-3-methoxy-5-polyprenylbenzoate decarboxylase: 114518947.
- 2-Polyprenyl-6-methoxyphenol <=> 2-Polyprenyl-6-methoxy-1,4-benzoquinone. 2-Polyprenyl-6-methoxyphenol + Oxygen <=> 2-Polyprenyl-6-methoxy-1,4-benzoquinone + H2O (R08773, EC 1.14.13.-). Catalysed by 4-hydroxy-3-polyprenylbenzoate 5-hydroxylase / 2-methoxy-6-polyprenylphenol 4-hydroxylase: 114522261.
- 2-Polyprenyl-6-methoxy-1,4-benzoquinone <=> 2-Polyprenyl-3-methyl-6-methoxy-1,4-benzoquinone. 2-Polyprenyl-6-methoxy-1,4-benzoquinone + S-Adenosyl-L-methionine <=> 2-Polyprenyl-3-methyl-6-methoxy-1,4-benzoquinone + S-Adenosyl-L-homocysteine (R08774). Catalysed by 2-methoxy-6-polyprenyl-1,4-benzoquinol methylase: 114523610, 114543876.
- 2-Polyprenyl-3-methyl-6-methoxy-1,4-benzoquinone <=> 2-Polyprenyl-3-methyl-5-hydroxy-6-methoxy-1,4-benzoquinone. 2-Polyprenyl-3-methyl-6-methoxy-1,4-benzoquinone + Reduced acceptor + Oxygen <=> 2-Polyprenyl-3-methyl-5-hydroxy-6-methoxy-1,4-benzoquinone + Acceptor + H2O (R08775, EC 1.14.13.-). Catalysed by 3-demethoxyubiquinol 3-hydroxylase: 114519264.
- 2-Polyprenyl-3-methyl-5-hydroxy-6-methoxy-1,4-benzoquinone <=> Ubiquinone. 2-Polyprenyl-3-methyl-5-hydroxy-6-methoxy-1,4-benzoquinone + S-Adenosyl-L-methionine <=> Ubiquinone + S-Adenosyl-L-homocysteine (R08781, EC 2.1.1.64). Catalysed by polyprenyldihydroxybenzoate methyltransferase / 3-demethylubiquinol 3-O-methyltransferase: 114536662.
- 2-Polyprenyl-3-methyl-6-methoxy-1,4-benzoquinone <=> 2-Polyprenyl-3-methyl-5-hydroxy-6-methoxy-1,4-benzoquinone. 2-Polyprenyl-3-methyl-6-methoxy-1,4-benzoquinone + NADH + Oxygen <=> 2-Polyprenyl-3-methyl-5-hydroxy-6-methoxy-1,4-benzoquinone + NAD+ + H2O (R13408, EC 1.14.13.253). Catalysed by 3-demethoxyubiquinone 3-hydroxylase (NADH): 114519264.
- D-Fructose 6-phosphate <=> D-Fructose 1,6-bisphosphate. ATP + D-Fructose 6-phosphate <=> ADP + D-Fructose 1,6-bisphosphate (R00756, EC 2.7.1.11). Catalysed by 6-phosphofructokinase 1: 114528522.
- D-Fructose 1,6-bisphosphate <=> Glycerone phosphate + D-Glyceraldehyde 3-phosphate (R01068, EC 4.1.2.13). Catalysed by fructose-bisphosphate aldolase, class I: 114523555.
- D-Glyceraldehyde 3-phosphate <=> Glycerone phosphate (R01015, EC 5.3.1.1). Catalysed by triosephosphate isomerase (TIM): 114516038.
- D-Glyceraldehyde 3-phosphate <=> 3-Phospho-D-glyceroyl phosphate. D-Glyceraldehyde 3-phosphate + Orthophosphate + NAD+ <=> 3-Phospho-D-glyceroyl phosphate + NADH + H+ (R01061, EC 1.2.1.12). Catalysed by glyceraldehyde 3-phosphate dehydrogenase (phosphorylating): 114518298.
- D-Glyceraldehyde 3-phosphate + D-Fructose 6-phosphate <=> D-Erythrose 4-phosphate + D-Xylulose 5-phosphate. D-Fructose 6-phosphate + D-Glyceraldehyde 3-phosphate <=> D-Erythrose 4-phosphate + D-Xylulose 5-phosphate (R01067, EC 2.2.1.1). Catalysed by transketolase: 114530629.
- D-Glyceraldehyde 3-phosphate + Sedoheptulose 7-phosphate <=> D-Xylulose 5-phosphate + D-Ribose 5-phosphate. Sedoheptulose 7-phosphate + D-Glyceraldehyde 3-phosphate <=> D-Ribose 5-phosphate + D-Xylulose 5-phosphate (R01641, EC 2.2.1.1). Catalysed by transketolase: 114530629.
- D-Ribose 5-phosphate <=> 5-Phospho-alpha-D-ribose 1-diphosphate. ATP + D-Ribose 5-phosphate <=> AMP + 5-Phospho-alpha-D-ribose 1-diphosphate (R01049, EC 2.7.6.1). Catalysed by ribose-phosphate pyrophosphokinase: 114524448.
- D-Ribose 5-phosphate <=> D-Ribulose 5-phosphate (R01056, EC 5.3.1.6). Catalysed by ribose 5-phosphate isomerase A: 114516243.
- D-Glyceraldehyde 3-phosphate + Sedoheptulose 7-phosphate <=> D-Erythrose 4-phosphate + D-Fructose 6-phosphate. Sedoheptulose 7-phosphate + D-Glyceraldehyde 3-phosphate <=> D-Erythrose 4-phosphate + D-Fructose 6-phosphate (R08575, EC 2.2.1.2). Catalysed by transaldolase: 114530914.
- D-Fructose 6-phosphate <=> D-Fructose 1,6-bisphosphate. D-Fructose 1,6-bisphosphate + H2O <=> D-Fructose 6-phosphate + Orthophosphate (R00762, EC 3.1.3.11). Catalysed by fructose-1,6-bisphosphatase I: 114529430, 114541011.
- 2-Oxoadipate <=> Glutaryl-CoA. 2-Oxoadipate + CoA + NAD+ <=> Glutaryl-CoA + CO2 + NADH + H+ (R01933, EC 1.2.1.-). Catalysed by dihydrolipoyl dehydrogenase: 114521513; 2-oxoglutarate dehydrogenase E2 component (dihydrolipoamide succinyltransferase): 114522169; 2-oxoadipate dehydrogenase E1 component: 114520034.
- Glutaryl-CoA <=> Crotonoyl-CoA. Glutaryl-CoA + Electron-transferring flavoprotein <=> Crotonoyl-CoA + Reduced electron-transferring flavoprotein + CO2 (R02488, EC 1.3.8.6). Catalysed by glutaryl-CoA dehydrogenase: 114526343.
- L-2-Aminoadipate 6-semialdehyde <=> N6-(L-1,3-Dicarboxypropyl)-L-lysine. N6-(L-1,3-Dicarboxypropyl)-L-lysine + NAD+ + H2O <=> L-Glutamate + L-2-Aminoadipate 6-semialdehyde + NADH + H+ (R02313, EC 1.5.1.9). Catalysed by alpha-aminoadipic semialdehyde synthase: 114521682.
- N6-(L-1,3-Dicarboxypropyl)-L-lysine <=> L-Lysine. N6-(L-1,3-Dicarboxypropyl)-L-lysine + NADP+ + H2O <=> L-Lysine + 2-Oxoglutarate + NADPH + H+ (R00716, EC 1.5.1.8). Catalysed by alpha-aminoadipic semialdehyde synthase: 114521682.
- L-2-Aminoadipate <=> L-2-Aminoadipate 6-semialdehyde. L-2-Aminoadipate 6-semialdehyde + NAD+ + H2O <=> L-2-Aminoadipate + NADH + H+ (R03102, EC 1.2.1.31). Catalysed by aldehyde dehydrogenase family 7 member A1: 114529315, 114541012.
- L-2-Aminoadipate <=> L-2-Aminoadipate 6-semialdehyde. L-2-Aminoadipate 6-semialdehyde + NADP+ + H2O <=> L-2-Aminoadipate + NADPH + H+ (R03103, EC 1.2.1.31). Catalysed by aldehyde dehydrogenase family 7 member A1: 114529315, 114541012.
- Cephalosporin C <=> (7R)-7-(5-Carboxy-5-oxopentanoyl)aminocephalosporinate. Cephalosporin C + H2O + Oxygen <=> (7R)-7-(5-Carboxy-5-oxopentanoyl)aminocephalosporinate + Ammonia + Hydrogen peroxide (R07400, EC 1.4.3.3). Catalysed by D-amino-acid oxidase: 114525721, 114531568.
- S-Adenosyl-L-methionine <=> S-Adenosylmethioninamine. S-Adenosyl-L-methionine + H+ <=> S-Adenosylmethioninamine + CO2 (R00178, EC 4.1.1.50). Catalysed by S-adenosylmethionine decarboxylase: 114536323.
- L-Arginine <=> L-Citrulline. 2 L-Arginine + 4 Oxygen + 3 NADPH + 3 H+ <=> 2 Nitric oxide + 2 L-Citrulline + 3 NADP+ + 4 H2O (R00557, EC 1.14.13.39). Catalysed by nitric-oxide synthase, brain: 114523867, 114524113.
- Propanoyl-CoA <=> (S)-Methylmalonyl-CoA. ATP + Propanoyl-CoA + HCO3- <=> ADP + Orthophosphate + (S)-Methylmalonyl-CoA (R01859, EC 6.4.1.3). Catalysed by propionyl-CoA carboxylase alpha subunit: 114524713; propionyl-CoA carboxylase beta subunit: 114524480.
- Isocitrate <=> 2-Oxoglutarate. Isocitrate + NAD+ <=> 2-Oxoglutarate + CO2 + NADH + H+ (R00709, EC 1.1.1.41). Catalysed by isocitrate dehydrogenase (NAD+): 114516107, 114522475, 114528098, 114540552.
- Isocitrate <=> Oxalosuccinate. Isocitrate + NADP+ <=> Oxalosuccinate + NADPH + H+ (R01899, EC 1.1.1.42). Catalysed by isocitrate dehydrogenase: 114518186, 114522630.
- Oxalosuccinate <=> 2-Oxoglutarate. Oxalosuccinate <=> 2-Oxoglutarate + CO2 (R00268, EC 1.1.1.42). Catalysed by isocitrate dehydrogenase: 114518186, 114522630.
- (S)-Malate <=> Fumarate. (S)-Malate <=> Fumarate + H2O (R01082, EC 4.2.1.2). Catalysed by fumarate hydratase, class II: 114532451.
- D-Glucose 1-phosphate <=> alpha-D-Glucose 6-phosphate (R00959, EC 5.4.2.2). Catalysed by phosphoglucomutase: 114526288.
- alpha-D-Glucose 6-phosphate <=> beta-D-Glucose 6-phosphate (R02739, EC 5.1.3.15, 5.3.1.9). Catalysed by glucose-6-phosphate 1-epimerase: 114533852; glucose-6-phosphate isomerase: 114516546, 114540169.
- beta-D-Glucose 6-phosphate <=> D-Glucono-1,5-lactone 6-phosphate. beta-D-Glucose 6-phosphate + NADP+ <=> D-Glucono-1,5-lactone 6-phosphate + NADPH + H+ (R02736, EC 1.1.1.363, 1.1.1.49). Catalysed by glucose-6-phosphate 1-dehydrogenase: 114521906; hexose-6-phosphate dehydrogenase: 114518006.
- D-Glucono-1,5-lactone 6-phosphate <=> 6-Phospho-D-gluconate. D-Glucono-1,5-lactone 6-phosphate + H2O <=> 6-Phospho-D-gluconate (R02035, EC 3.1.1.31). Catalysed by 6-phosphogluconolactonase: 114516775; hexose-6-phosphate dehydrogenase: 114518006.
- 6-Phospho-D-gluconate <=> D-Ribulose 5-phosphate. 6-Phospho-D-gluconate + NADP+ <=> D-Ribulose 5-phosphate + CO2 + NADPH + H+ (R01528, EC 1.1.1.44). Catalysed by 6-phosphogluconate dehydrogenase: 114518112.
- 6-Phospho-D-gluconate <=> D-Ribulose 5-phosphate. 6-Phospho-D-gluconate + NAD+ <=> D-Ribulose 5-phosphate + CO2 + NADH + H+ (R10221, EC 1.1.1.343). Catalysed by 6-phosphogluconate dehydrogenase: 114518112.
- beta-D-Glucose 6-phosphate <=> D-Glucono-1,5-lactone 6-phosphate. beta-D-Glucose 6-phosphate + NAD+ <=> D-Glucono-1,5-lactone 6-phosphate + NADH + H+ (R10907, EC 1.1.1.363). Catalysed by glucose-6-phosphate 1-dehydrogenase: 114521906.
- alpha-D-Glucose 6-phosphate <=> beta-D-Fructose 6-phosphate (R02740, EC 5.3.1.9). Catalysed by glucose-6-phosphate isomerase: 114516546, 114540169.
- alpha-D-Glucose 6-phosphate <=> D-Fructose 6-phosphate (R13199, EC 5.3.1.9). Catalysed by glucose-6-phosphate isomerase: 114516546, 114540169.
- D-Glucose 1-phosphate <=> D-Glucose 6-phosphate (R08639, EC 5.4.2.2). Catalysed by phosphoglucomutase: 114526288.
- D-Glucose 6-phosphate <=> D-Glucose. ATP + D-Glucose <=> ADP + D-Glucose 6-phosphate (R00299, EC 2.7.1.1). Catalysed by hexokinase: 114516190.
- D-Glucose 6-phosphate <=> D-Fructose 6-phosphate (R00771, EC 5.3.1.9). Catalysed by glucose-6-phosphate isomerase: 114516546, 114540169.
- D-Glucose 6-phosphate <=> 1D-myo-Inositol 3-phosphate (R07324, EC 5.5.1.4). Catalysed by myo-inositol-1-phosphate synthase: 114522604.
- 1D-myo-Inositol 3-phosphate <=> myo-Inositol. 1D-myo-Inositol 3-phosphate + H2O <=> myo-Inositol + Orthophosphate (R01187, EC 3.1.3.25). Catalysed by myo-inositol-1(or 4)-monophosphatase: 114516945.
- myo-Inositol <=> 2,4,6/3,5-Pentahydroxycyclohexanone. myo-Inositol + NAD+ <=> 2,4,6/3,5-Pentahydroxycyclohexanone + NADH + H+ (R01183, EC 1.1.1.18). Catalysed by myo-inositol 2-dehydrogenase / D-chiro-inositol 1-dehydrogenase: 114526940, 114527680, 114527681.
- Starch <=> D-Glucose 1-phosphate. Starch + Orthophosphate <=> Amylose + D-Glucose 1-phosphate (R02111, EC 2.4.1.1). Catalysed by glycogen phosphorylase: 114519973; glycogen debranching enzyme: 114527262.
- alpha,alpha-Trehalose <=> D-Glucose. alpha,alpha-Trehalose + H2O <=> 2 D-Glucose (R00010, EC 3.2.1.28). Catalysed by alpha,alpha-trehalase: 114520686, 114538237.
- Succinate <=> Succinyl-CoA. GTP + Succinate + CoA <=> GDP + Orthophosphate + Succinyl-CoA (R00432, EC 6.2.1.4). Catalysed by succinyl-CoA synthetase alpha subunit: 114516023; succinyl-CoA synthetase beta subunit: 114521662, 114524475.
- Succinate <=> Succinyl-CoA. ITP + Succinate + CoA <=> IDP + Orthophosphate + Succinyl-CoA (R00727, EC 6.2.1.4). Catalysed by succinyl-CoA synthetase alpha subunit: 114516023; succinyl-CoA synthetase beta subunit: 114521662, 114524475.
- Succinate <=> Fumarate. Quinone + Succinate <=> Hydroquinone + Fumarate (R02164, EC 1.3.5.1). Catalysed by succinate dehydrogenase (ubiquinone) flavoprotein subunit: 114526967; succinate dehydrogenase (ubiquinone) iron-sulfur subunit: 114518424; succinate dehydrogenase (ubiquinone) cytochrome b560 subunit: 114529735; succinate dehydrogenase (ubiquinone) membrane anchor subunit: 114524987.
- L-Threonine <=> 2-Oxobutanoate. L-Threonine <=> 2-Oxobutanoate + Ammonia (R00996, EC 4.3.1.19). Catalysed by threonine dehydratase: 114527795, 114539438; L-serine/L-threonine ammonia-lyase: 114520351.
- Fe-coproporphyrin III <=> Coproporphyrin III. Fe-coproporphyrin III + 2 H+ <=> Coproporphyrin III + Fe2+ (R11329, EC 4.99.1.9). Catalysed by protoporphyrin/coproporphyrin ferrochelatase: 114521412.
- Aminofructose 6-phosphate <=> Iminoerythrose 4-phosphate. Aminofructose 6-phosphate + D-Ribose 5-phosphate <=> Iminoerythrose 4-phosphate + Sedoheptulose 7-phosphate (R06590, EC 2.2.1.1). Catalysed by transketolase: 114530629.
- AMP <=> ADP. ADP + H2O <=> AMP + Orthophosphate (R00122, EC 3.6.1.5). Catalysed by apyrase: 114516040.
- AMP <=> ADP. ATP + AMP <=> 2 ADP (R00127, EC 2.7.4.3). Catalysed by adenylate kinase: 114522252, 114527438, 114530290; adenylate kinase: 114521289; adenylate/nucleoside-diphosphate kinase: 114535529.
- AMP <=> IMP. AMP + H2O <=> IMP + Ammonia (R00181, EC 3.5.4.6). Catalysed by AMP deaminase: 114524709, 114544739.
- IMP <=> 1-(5'-Phosphoribosyl)-5-formamido-4-imidazolecarboxamide. IMP + H2O <=> 1-(5'-Phosphoribosyl)-5-formamido-4-imidazolecarboxamide (R01127, EC 3.5.4.10). Catalysed by phosphoribosylaminoimidazolecarboxamide formyltransferase / IMP cyclohydrolase: 114518024.
- IMP <=> Xanthosine 5'-phosphate. IMP + NAD+ + H2O <=> Xanthosine 5'-phosphate + NADH + H+ (R01130, EC 1.1.1.205). Catalysed by IMP dehydrogenase: 114525970, 114536840.
- Xanthosine 5'-phosphate <=> Xanthine. Xanthosine 5'-phosphate + Diphosphate <=> Xanthine + 5-Phospho-alpha-D-ribose 1-diphosphate (R02142, EC 2.4.2.8). Catalysed by hypoxanthine phosphoribosyltransferase: 114517808, 114535117.
- Xanthosine 5'-phosphate <=> Xanthosine. Xanthosine 5'-phosphate + H2O <=> Xanthosine + Orthophosphate (R02719, EC 3.1.3.5). Catalysed by 5'-nucleotidase: 114520250, 114532703, 114533774, 114534822, 114538028; 5'-nucleotidase: 114534371.
- Xanthosine <=> Xanthine. Xanthosine + Orthophosphate <=> Xanthine + alpha-D-Ribose 1-phosphate (R02297, EC 2.4.2.1). Catalysed by purine-nucleoside phosphorylase: 114532716.
- AMP <=> ADP. Nucleoside triphosphate + AMP <=> NDP + ADP (R00333, EC 2.7.4.10). Catalysed by nucleoside-triphosphate--adenylate kinase: 114527156.
- L-Asparagine <=> L-Aspartate. L-Asparagine + H2O <=> L-Aspartate + Ammonia (R00485, EC 3.5.1.1). Catalysed by L-asparaginase / beta-aspartyl-peptidase: 114516603, 114517190, 114517191, 114517193, 114517303, 114517728, 114517738, 114517839, 114524619, 114524849, 114525461, 114531085, 114531128, 114531132, 114531141, 114531142, 114531143, 114532031, 114534888, 114535602, 114538995, 114539012, 114541350, 114545144.
- Sulfate <=> Adenylyl sulfate. ATP + Sulfate <=> Diphosphate + Adenylyl sulfate (R00529, EC 2.7.7.4). Catalysed by 3'-phosphoadenosine 5'-phosphosulfate synthase: 114518348.
- L-Asparagine <=> L-Aspartate. ATP + L-Aspartate + L-Glutamine + H2O <=> AMP + Diphosphate + L-Asparagine + L-Glutamate (R00578, EC 6.3.5.4). Catalysed by asparagine synthase (glutamine-hydrolysing): 114518087.
- Ethanol <=> Acetaldehyde. Ethanol + NADP+ <=> Acetaldehyde + NADPH + H+ (R00746, EC 1.1.1.2). Catalysed by alcohol dehydrogenase (NADP+): 114526247, 114539805.
- Ethanol <=> Acetaldehyde. Ethanol + NAD+ <=> Acetaldehyde + NADH + H+ (R00754, EC 1.1.1.1). Catalysed by S-(hydroxymethyl)glutathione dehydrogenase / alcohol dehydrogenase: 114525223.
- 5-Phosphoribosylamine <=> 5-Phospho-alpha-D-ribose 1-diphosphate. 5-Phosphoribosylamine + Diphosphate + L-Glutamate <=> L-Glutamine + 5-Phospho-alpha-D-ribose 1-diphosphate + H2O (R01072, EC 2.4.2.14). Catalysed by amidophosphoribosyltransferase: 114527889.
- L-Leucine <=> 4-Methyl-2-oxopentanoate. L-Leucine + 2-Oxoglutarate <=> 4-Methyl-2-oxopentanoate + L-Glutamate (R01090, EC 2.6.1.42). Catalysed by branched-chain amino acid aminotransferase: 114531496.
- Butanoyl-CoA <=> Crotonoyl-CoA. Butanoyl-CoA + FAD <=> FADH2 + Crotonoyl-CoA (R01175, EC 1.3.3.6, 1.3.8.1, 1.3.8.7). Catalysed by acyl-CoA oxidase: 114518834, 114523597, 114523977, 114528641; butyryl-CoA dehydrogenase: 114523525; acyl-CoA dehydrogenase: 114530916; short-chain 2-methylacyl-CoA dehydrogenase: 114515827.
- alpha-D-Glucose <=> beta-D-Glucose (R01602, EC 5.1.3.3). Catalysed by aldose 1-epimerase: 114532459.
- beta-D-Glucose <=> beta-D-Glucose 6-phosphate. ATP + beta-D-Glucose <=> ADP + beta-D-Glucose 6-phosphate (R01600, EC 2.7.1.1). Catalysed by hexokinase: 114516190.
- beta-D-Glucose <=> beta-D-Glucose 6-phosphate. beta-D-Glucose + ADP <=> beta-D-Glucose 6-phosphate + AMP (R09086, EC 2.7.1.147). Catalysed by ADP-dependent glucokinase: 114515678.
- alpha-D-Glucose <=> alpha-D-Glucose 6-phosphate. ATP + alpha-D-Glucose <=> ADP + alpha-D-Glucose 6-phosphate (R01786, EC 2.7.1.1). Catalysed by hexokinase: 114516190.
- 2-Hexaprenyl-3-methyl-5-hydroxy-6-methoxy-1,4-benzoquinone <=> Ubiquinone-6. 2-Hexaprenyl-3-methyl-5-hydroxy-6-methoxy-1,4-benzoquinone + S-Adenosyl-L-methionine <=> Ubiquinone-6 + S-Adenosyl-L-homocysteine (R02175, EC 2.1.1.64). Catalysed by polyprenyldihydroxybenzoate methyltransferase / 3-demethylubiquinol 3-O-methyltransferase: 114536662.
- Bilirubin <=> Bilirubin beta-diglucuronide. 2 UDP-glucuronate + Bilirubin <=> 2 UDP + Bilirubin beta-diglucuronide (R02389, EC 2.4.1.17). Catalysed by glucuronosyltransferase: 114520724, 114520725, 114520726, 114520727, 114520728, 114523554, 114537783, 114537784, 114537939, 114537940.
- Bilirubin beta-diglucuronide <=> D-Urobilinogen. Bilirubin beta-diglucuronide + 2 H2O + 3 Reduced acceptor <=> D-Urobilinogen + 2 D-Glucuronate + 3 Acceptor (R04979, EC 3.2.1.31). Catalysed by beta-glucuronidase: 114520435.
- Prunasin <=> Mandelonitrile. Prunasin + H2O <=> Mandelonitrile + D-Glucose (R02558, EC 3.2.1.21). Catalysed by beta-glucosidase: 114517883.
- Long-chain acyl-CoA <=> Long-chain fatty acid. Long-chain acyl-CoA + H2O <=> Long-chain fatty acid + CoA (R09450, EC 3.1.2.2). Catalysed by acyl-coenzyme A thioesterase 1/2/4: 114517224; acyl-coenzyme A thioesterase THEM4: 114529409, 114529410; acyl-coenzyme A thioesterase 7: 114518382.
- Long-chain acyl-CoA <=> Long-chain alcohol. Long-chain acyl-CoA + 2 NADPH + 2 H+ <=> Long-chain alcohol + 2 NADP+ + CoA (R10104, EC 1.2.1.84). Catalysed by alcohol-forming fatty acyl-CoA reductase: 114526579, 114527412.
- Prunasin <=> Amygdalin. Prunasin + D-Glucose <=> Amygdalin + H2O (R02985, EC 3.2.1.21). Catalysed by beta-glucosidase: 114517883.
- (S)-3-Hydroxybutanoyl-CoA <=> Crotonoyl-CoA. (S)-3-Hydroxybutanoyl-CoA <=> Crotonoyl-CoA + H2O (R03026, EC 4.2.1.17). Catalysed by enoyl-CoA hydratase: 114530725; enoyl-CoA hydratase / long-chain 3-hydroxyacyl-CoA dehydrogenase: 114535097.
- (S)-2-Methylbutanoyl-CoA <=> 2-Methylbut-2-enoyl-CoA. (S)-2-Methylbutanoyl-CoA + Acceptor <=> 2-Methylbut-2-enoyl-CoA + Reduced acceptor (R03172, EC 1.3.8.1, 1.3.8.5, 1.3.8.7). Catalysed by butyryl-CoA dehydrogenase: 114523525; acyl-CoA dehydrogenase: 114530916; short-chain 2-methylacyl-CoA dehydrogenase: 114515827.
- Links (S)-2-Methylbutanoyl-CoA and CoA. (S)-2-Methylbutanoyl-CoA + Enzyme N6-(dihydrolipoyl)lysine <=> CoA + [Dihydrolipoyllysine-residue (2-methylpropanoyl)transferase] S-(2-methylbutanoyl)dihydrolipoyllysine (R03174, EC 2.3.1.168). Catalysed by 2-oxoisovalerate dehydrogenase E2 component (dihydrolipoyl transacylase): 114526289.
- Lathosterol <=> 5alpha-Cholest-8-en-3beta-ol (R03353, EC 5.3.3.5). Catalysed by cholestenol Delta-isomerase: 114519379.
- 5-Phosphoribosylamine <=> 5'-Phosphoribosylglycinamide. ATP + 5-Phosphoribosylamine + Glycine <=> ADP + Orthophosphate + 5'-Phosphoribosylglycinamide (R04144, EC 6.3.4.13). Catalysed by phosphoribosylamine--glycine ligase / phosphoribosylglycinamide formyltransferase / phosphoribosylformylglycinamidine cyclo-ligase: 114532554.
- 5'-Phosphoribosylglycinamide <=> 5'-Phosphoribosyl-N-formylglycinamide. 10-Formyltetrahydrofolate + 5'-Phosphoribosylglycinamide <=> Tetrahydrofolate + 5'-Phosphoribosyl-N-formylglycinamide (R04325, EC 2.1.2.2). Catalysed by phosphoribosylamine--glycine ligase / phosphoribosylglycinamide formyltransferase / phosphoribosylformylglycinamidine cyclo-ligase: 114532554.
- 5'-Phosphoribosyl-N-formylglycinamide <=> 2-(Formamido)-N1-(5'-phosphoribosyl)acetamidine. ATP + 5'-Phosphoribosyl-N-formylglycinamide + L-Glutamine + H2O <=> ADP + Orthophosphate + 2-(Formamido)-N1-(5'-phosphoribosyl)acetamidine + L-Glutamate (R04463, EC 6.3.5.3). Catalysed by phosphoribosylformylglycinamidine synthase: 114526660.
- 2-(Formamido)-N1-(5'-phosphoribosyl)acetamidine <=> Aminoimidazole ribotide. ATP + 2-(Formamido)-N1-(5'-phosphoribosyl)acetamidine <=> ADP + Orthophosphate + Aminoimidazole ribotide (R04208, EC 6.3.3.1). Catalysed by phosphoribosylamine--glycine ligase / phosphoribosylglycinamide formyltransferase / phosphoribosylformylglycinamidine cyclo-ligase: 114532554.
- 1-(5-Phospho-D-ribosyl)-5-amino-4-imidazolecarboxylate <=> Aminoimidazole ribotide. 1-(5-Phospho-D-ribosyl)-5-amino-4-imidazolecarboxylate <=> Aminoimidazole ribotide + CO2 (R04209, EC 4.1.1.21). Catalysed by phosphoribosylaminoimidazole carboxylase / phosphoribosylaminoimidazole-succinocarboxamide synthase: 114527900.
- 1-(5-Phospho-D-ribosyl)-5-amino-4-imidazolecarboxylate <=> 1-(5'-Phosphoribosyl)-5-amino-4-(N-succinocarboxamide)-imidazole. ATP + 1-(5-Phospho-D-ribosyl)-5-amino-4-imidazolecarboxylate + L-Aspartate <=> ADP + Orthophosphate + 1-(5'-Phosphoribosyl)-5-amino-4-(N-succinocarboxamide)-imidazole (R04591, EC 6.3.2.6). Catalysed by phosphoribosylaminoimidazole carboxylase / phosphoribosylaminoimidazole-succinocarboxamide synthase: 114527900.
- 1-(5'-Phosphoribosyl)-5-amino-4-(N-succinocarboxamide)-imidazole <=> 1-(5'-Phosphoribosyl)-5-amino-4-imidazolecarboxamide. 1-(5'-Phosphoribosyl)-5-amino-4-(N-succinocarboxamide)-imidazole <=> Fumarate + 1-(5'-Phosphoribosyl)-5-amino-4-imidazolecarboxamide (R04559, EC 4.3.2.2). Catalysed by adenylosuccinate lyase: 114519619.
- 1-(5'-Phosphoribosyl)-5-amino-4-imidazolecarboxamide <=> 1-(5'-Phosphoribosyl)-5-formamido-4-imidazolecarboxamide. 10-Formyltetrahydrofolate + 1-(5'-Phosphoribosyl)-5-amino-4-imidazolecarboxamide <=> Tetrahydrofolate + 1-(5'-Phosphoribosyl)-5-formamido-4-imidazolecarboxamide (R04560, EC 2.1.2.3). Catalysed by phosphoribosylaminoimidazolecarboxamide formyltransferase / IMP cyclohydrolase: 114518024.
- (2S,3S)-3-Hydroxy-2-methylbutanoyl-CoA <=> 2-Methylacetoacetyl-CoA. (2S,3S)-3-Hydroxy-2-methylbutanoyl-CoA + NAD+ <=> 2-Methylacetoacetyl-CoA + NADH + H+ (R04203, EC 1.1.1.178, 1.1.1.35). Catalysed by 3-hydroxyacyl-CoA dehydrogenase / 3-hydroxy-2-methylbutyryl-CoA dehydrogenase: 114530007.
- (2S,3S)-3-Hydroxy-2-methylbutanoyl-CoA <=> 2-Methylbut-2-enoyl-CoA. (2S,3S)-3-Hydroxy-2-methylbutanoyl-CoA <=> 2-Methylbut-2-enoyl-CoA + H2O (R04204, EC 4.2.1.17). Catalysed by enoyl-CoA hydratase: 114530725; enoyl-CoA hydratase / long-chain 3-hydroxyacyl-CoA dehydrogenase: 114535097.
- Lathosterol <=> 7-Dehydrocholesterol. Lathosterol + 2 Ferrocytochrome b5 + Oxygen + 2 H+ <=> 7-Dehydrocholesterol + 2 Ferricytochrome b5 + 2 H2O (R07215, EC 1.14.19.20). Catalysed by Delta7-sterol 5-desaturase: 114523409.
- 1,7-Dimethylxanthine <=> 1,7-Dimethyluric acid. 1,7-Dimethylxanthine + Oxygen + H2O <=> 1,7-Dimethyluric acid + Hydrogen peroxide (R07977, EC 1.17.3.2). Catalysed by xanthine dehydrogenase/oxidase: 114519687, 114519708, 114523124, 114534119, 114534120, 114539283.
- alpha-D-Glucose <=> alpha-D-Glucose 6-phosphate. alpha-D-Glucose + ADP <=> alpha-D-Glucose 6-phosphate + AMP (R09085, EC 2.7.1.147). Catalysed by ADP-dependent glucokinase: 114515678.
- Very-long-chain (3R)-3-hydroxyacyl-CoA <=> Very-long-chain 3-oxoacyl-CoA. Very-long-chain (3R)-3-hydroxyacyl-CoA + NADP+ <=> Very-long-chain 3-oxoacyl-CoA + NADPH + H+ (R10826, EC 1.1.1.330). Catalysed by 17beta-estradiol 17-dehydrogenase / very-long-chain 3-oxoacyl-CoA reductase: 114523027, 114523028, 114537532.
- Very-long-chain (3R)-3-hydroxyacyl-CoA <=> Very-long-chain trans-2,3-dehydroacyl-CoA. Very-long-chain (3R)-3-hydroxyacyl-CoA <=> Very-long-chain trans-2,3-dehydroacyl-CoA + H2O (R10827, EC 4.2.1.134). Catalysed by very-long-chain (3R)-3-hydroxyacyl-CoA dehydratase: 114522643, 114525148.
- Very-long-chain trans-2,3-dehydroacyl-CoA <=> Very-long-chain acyl-CoA. Very-long-chain acyl-CoA + NADP+ <=> Very-long-chain trans-2,3-dehydroacyl-CoA + NADPH + H+ (R10828, EC 1.3.1.93). Catalysed by very-long-chain enoyl-CoA reductase: 114526317.
- UDP-glucose <=> D-Glucose 1-phosphate. UDP-glucose + H2O <=> UMP + D-Glucose 1-phosphate (R00287, EC 3.6.1.9). Catalysed by ectonucleotide pyrophosphatase/phosphodiesterase family member 1/3: 114527256.
- UDP-glucose <=> D-Glucose 1-phosphate. UTP + D-Glucose 1-phosphate <=> Diphosphate + UDP-glucose (R00289, EC 2.7.7.9). Catalysed by UTP--glucose-1-phosphate uridylyltransferase: 114520031, 114542511.
- UDP-glucose <=> Amylose. UDP-glucose + Amylose <=> UDP + Amylose (R00292, EC 2.4.1.11). Catalysed by glycogen synthase: 114519827; glycogenin: 114520299, 114520300, 114528572, 114530229.
- D-Fructose <=> D-Fructose 6-phosphate. ATP + D-Fructose <=> ADP + D-Fructose 6-phosphate (R00760, EC 2.7.1.1, 2.7.1.4). Catalysed by hexokinase: 114516190; fructokinase: 114528824.
- Sucrose <=> D-Fructose. Sucrose + H2O <=> D-Fructose + D-Glucose (R00801, EC 3.2.1.20). Catalysed by maltase-glucoamylase: 114517589, 114525400; lysosomal alpha-glucosidase: 114527280.
- (S)-3-Methyl-2-oxopentanoic acid + Enzyme N6-(lipoyl)lysine <=> [Dihydrolipoyllysine-residue (2-methylpropanoyl)transferase] S-(2-methylbutanoyl)dihydrolipoyllysine + CO2 (R04225, EC 1.2.4.4). Catalysed by 2-oxoisovalerate dehydrogenase E1 component subunit alpha: 114519959; 2-oxoisovalerate dehydrogenase E1 component subunit beta: 114535070.
- Episterol + 2 Ferrocytochrome b5 + Oxygen + 2 H+ <=> 5,7,24(28)-Ergostatrienol + 2 Ferricytochrome b5 + 2 H2O (R07505). Catalysed by Delta7-sterol 5-desaturase: 114523409.
- Enzyme N6-(dihydrolipoyl)lysine + NAD+ <=> Enzyme N6-(lipoyl)lysine + NADH + H+ (R07618, EC 1.8.1.4). Catalysed by dihydrolipoyl dehydrogenase: 114521513.

Other genes on the map
- 114537616: inositol monophosphatase 3-like [K15759; EC 3.1.3.7]
- 114526438: gamma-glutamyl peptidase 4-like [K22314; EC 3.4.19.16]

This pathway is Biosynthesis of secondary metabolites - Dendronephthya gigantea (soft corals).
KEGG pathway dgt01110

Modules complete in this genome
- C5 isoprenoid biosynthesis, mevalonate pathway (M00095)
- Heme biosynthesis, animals and fungi, glycine => heme (M00868)
